Glutamate metabolism in Enterococcus durans ERR2230121
Subsystem of AGORA2 Enterococcus durans ERR2230121, a genome-scale metabolic model of Enterococcus durans ERR2230121, version 2.01. It holds 4 reactions and 4 genes.

1. D-alanine transaminase (ALATA_D), EC 2.6.1.21
   2-Oxoglutarate + D-alanine <-> D-Glutamate + Pyruvate  (cytosol)
   Genes: ERR2230121.contigs.RAST.CDS.1762
   MetaNetX MNXR629

2. glutamate racemase (GLUR), EC 5.1.1.3
   D-Glutamate <-> L-glutamate  (cytosol)
   Genes: ERR2230121.contigs.RAST.CDS.1883
   MetaNetX MNXR31606

3. Glutamine Synthetase (GLNS), EC 6.3.1.2
   ATP + L-glutamate + Ammonium -> ADP + L-glutamine + H+ + phosphate  (cytosol)
   Genes: ERR2230121.contigs.RAST.CDS.2842
   Rhea 16172; KEGG R00253; MetaNetX MNXR100024

4. glutamate dehydrogenase (NADP) (GLUDy), EC 1.4.1.4
   L-glutamate + H2O + NADP+ <-> 2-Oxoglutarate + H+ + NADPH + Ammonium  (cytosol)
   Genes: ERR2230121.contigs.RAST.CDS.2797
   MetaNetX MNXR82980